Pathway: Lipoic acid metabolism - Paenibacillus polymyxa Sb3-1
KEGG pathway ppoy00785
Organism: Paenibacillus polymyxa Sb3-1 (Prokaryotes > Bacteria > Bacilli > Paenibacillus)
Projected from a reference pathway through KEGG orthologs, so not all of it need apply to this organism.
Class: Metabolism > Metabolism of cofactors and vitamins

Pyruvate oxidation, pyruvate => acetyl-CoA (module M00307, complete in this genome)
(1) Pyruvate + Thiamin diphosphate => 2-(alpha-Hydroxyethyl)thiamine diphosphate. Pyruvate + Thiamin diphosphate <=> 2-(alpha-Hydroxyethyl)thiamine diphosphate + CO2 (R00014, EC 1.2.4.1). Catalysed by pyruvate dehydrogenase E1 component subunit alpha: RE92_23190; pyruvate dehydrogenase E1 component subunit beta: RE92_23195.
(2) 2-(alpha-Hydroxyethyl)thiamine diphosphate + Enzyme N6-(lipoyl)lysine <=> [Dihydrolipoyllysine-residue acetyltransferase] S-acetyldihydrolipoyllysine + Thiamin diphosphate (R03270, EC 1.2.4.1). Catalysed by pyruvate dehydrogenase E1 component subunit alpha: RE92_23190; pyruvate dehydrogenase E1 component subunit beta: RE92_23195.
(3) [Dihydrolipoyllysine-residue acetyltransferase] S-acetyldihydrolipoyllysine => Acetyl-CoA + Enzyme N6-(dihydrolipoyl)lysine. Acetyl-CoA + Enzyme N6-(dihydrolipoyl)lysine <=> CoA + [Dihydrolipoyllysine-residue acetyltransferase] S-acetyldihydrolipoyllysine (R02569, EC 2.3.1.12). Catalysed by pyruvate dehydrogenase E2 component (dihydrolipoyllysine-residue acetyltransferase): RE92_23200.
- Alternative to steps 1-3: Pyruvate => Acetyl-CoA. Pyruvate + CoA + NAD+ <=> Acetyl-CoA + CO2 + NADH + H+ (R00209, EC 1.2.1.104). Catalysed by pyruvate dehydrogenase E1 component subunit alpha: RE92_23190; pyruvate dehydrogenase E1 component subunit beta: RE92_23195; dihydrolipoyl dehydrogenase: RE92_08585, RE92_21740, RE92_23205; pyruvate dehydrogenase E2 component (dihydrolipoyllysine-residue acetyltransferase): RE92_23200. Alternatively: 2 Reduced ferredoxin + Acetyl-CoA + CO2 + 2 H+ <=> 2 Oxidized ferredoxin + Pyruvate + CoA (R01196, EC 1.2.7.1). Catalysed by pyruvate ferredoxin oxidoreductase alpha subunit: RE92_21865; pyruvate ferredoxin oxidoreductase gamma subunit: RE92_21860.
(4) Enzyme N6-(dihydrolipoyl)lysine <=> Enzyme N6-(lipoyl)lysine. Enzyme N6-(dihydrolipoyl)lysine + NAD+ <=> Enzyme N6-(lipoyl)lysine + NADH + H+ (R07618, EC 1.8.1.4). Catalysed by dihydrolipoyl dehydrogenase: RE92_08585, RE92_21740, RE92_23205.

Lipoic acid biosynthesis, plants and bacteria, octanoyl-ACP => dihydrolipoyl-E2/H (module M00881, complete in this genome)
(1) Octanoyl-[acp] => [Lipoyl-carrier protein E2]-N6-octanoyl-L-lysine. Octanoyl-[acp] + Lipoyl-carrier protein E2 <=> [Lipoyl-carrier protein E2]-N6-octanoyl-L-lysine + Acyl-carrier protein (R12427, EC 2.3.1.181). Catalysed by lipoyl(octanoyl) transferase: RE92_21760.
(2) [Lipoyl-carrier protein E2]-N6-octanoyl-L-lysine => Enzyme N6-(dihydrolipoyl)lysine. [Lipoyl-carrier protein E2]-N6-octanoyl-L-lysine + [Fe-S] cluster scaffold protein carrying a [4Fe-4S]2+ cluster + 2 S-Adenosyl-L-methionine + 2 Reduced [2Fe-2S] ferredoxin + 8 H+ <=> Enzyme N6-(dihydrolipoyl)lysine + [Fe-S] cluster scaffold protein + 2 Hydrogen sulfide + 4 Fe2+ + 2 L-Methionine + 2 5'-Deoxyadenosine + 2 Oxidized [2Fe-2S] ferredoxin (R12423, EC 2.8.1.8). Catalysed by lipoyl synthase: RE92_16540.
(3) From the substrate of step 1: Octanoyl-[acp] => [Glycine cleavage system H]-N6-octanoyl-L-lysine. Octanoyl-[acp] + Glycine cleavage system H <=> [Glycine cleavage system H]-N6-octanoyl-L-lysine + Acyl-carrier protein (R12428, EC 2.3.1.181). Catalysed by lipoyl(octanoyl) transferase: RE92_21760.
(4) [Glycine cleavage system H]-N6-octanoyl-L-lysine => Dihydrolipoylprotein. [Glycine cleavage system H]-N6-octanoyl-L-lysine + [Fe-S] cluster scaffold protein carrying a [4Fe-4S]2+ cluster + 2 S-Adenosyl-L-methionine + 2 Reduced [2Fe-2S] ferredoxin + 8 H+ <=> Dihydrolipoylprotein + [Fe-S] cluster scaffold protein + 2 Hydrogen sulfide + 4 Fe2+ + 2 L-Methionine + 2 5'-Deoxyadenosine + 2 Oxidized [2Fe-2S] ferredoxin (R12424, EC 2.8.1.8). Catalysed by lipoyl synthase: RE92_16540.

Glycine cleavage system (module M00621, complete in this genome)
(1) Glycine + Lipoylprotein <=> [Protein]-S8-aminomethyldihydrolipoyllysine + CO2 (R03425, EC 1.4.4.2). Catalysed by glycine cleavage system P protein (glycine dehydrogenase) subunit 1: RE92_18380; glycine cleavage system P protein (glycine dehydrogenase) subunit 2: RE92_18375.
(2) [Protein]-S8-aminomethyldihydrolipoyllysine + Tetrahydrofolate <=> Dihydrolipoylprotein + 5,10-Methylenetetrahydrofolate + Ammonia (R04125, EC 2.1.2.10). Catalysed by glycine cleavage system T protein (aminomethyltransferase): RE92_18385.
(3) Dihydrolipoylprotein <=> Lipoylprotein. Dihydrolipoylprotein + NAD+ <=> Lipoylprotein + NADH + H+ (R03815, EC 1.8.1.4). Catalysed by dihydrolipoyl dehydrogenase: RE92_08585, RE92_21740, RE92_23205.
(4) From the substrate of step 2: Glycine + Tetrahydrofolate => Ammonia + 5,10-Methylenetetrahydrofolate. Glycine + Tetrahydrofolate + NAD+ <=> 5,10-Methylenetetrahydrofolate + Ammonia + CO2 + NADH + H+ (R01221, EC 1.4.1.27). Catalysed by glycine cleavage system P protein (glycine dehydrogenase) subunit 1: RE92_18380; glycine cleavage system P protein (glycine dehydrogenase) subunit 2: RE92_18375; dihydrolipoyl dehydrogenase: RE92_08585, RE92_21740, RE92_23205; glycine cleavage system T protein (aminomethyltransferase): RE92_18385; glycine cleavage system H protein: RE92_18390.

Further reactions
- Dihydrolipoylprotein => Enzyme N6-(dihydrolipoyl)lysine. Dihydrolipoylprotein + Lipoyl-carrier protein E2 <=> Glycine cleavage system H + Enzyme N6-(dihydrolipoyl)lysine (R12432, EC 2.3.1.204). Catalysed by lipoyl-[GcvH]:protein N-lipoyltransferase: RE92_08025.
- Links Enzyme N6-(dihydrolipoyl)lysine + 2-Methylpropanoyl-CoA and [Dihydrolipoyllysine-residue (2-methylpropanoyl)transferase] S-(2-methylpropanoyl)dihydrolipoyllysine. 2-Methylpropanoyl-CoA + Enzyme N6-(dihydrolipoyl)lysine <=> CoA + [Dihydrolipoyllysine-residue (2-methylpropanoyl)transferase] S-(2-methylpropanoyl)dihydrolipoyllysine (R02662, EC 2.3.1.168). Catalysed by 2-oxoisovalerate dehydrogenase E2 component (dihydrolipoyl transacylase): RE92_21755.
- Links Enzyme N6-(dihydrolipoyl)lysine + (S)-2-Methylbutanoyl-CoA and [Dihydrolipoyllysine-residue (2-methylpropanoyl)transferase] S-(2-methylbutanoyl)dihydrolipoyllysine. (S)-2-Methylbutanoyl-CoA + Enzyme N6-(dihydrolipoyl)lysine <=> CoA + [Dihydrolipoyllysine-residue (2-methylpropanoyl)transferase] S-(2-methylbutanoyl)dihydrolipoyllysine (R03174, EC 2.3.1.168). Catalysed by 2-oxoisovalerate dehydrogenase E2 component (dihydrolipoyl transacylase): RE92_21755.
- Links Enzyme N6-(dihydrolipoyl)lysine + 3-Methylbutanoyl-CoA and [Dihydrolipoyllysine-residue (2-methylpropanoyl)transferase] S-(3-methylbutanoyl)dihydrolipoyllysine. 3-Methylbutanoyl-CoA + Enzyme N6-(dihydrolipoyl)lysine <=> CoA + [Dihydrolipoyllysine-residue (2-methylpropanoyl)transferase] S-(3-methylbutanoyl)dihydrolipoyllysine (R04097, EC 2.3.1.168). Catalysed by 2-oxoisovalerate dehydrogenase E2 component (dihydrolipoyl transacylase): RE92_21755.
- 2-Oxoglutarate + Thiamin diphosphate => 3-Carboxy-1-hydroxypropyl-ThPP. 2-Oxoglutarate + Thiamin diphosphate <=> 3-Carboxy-1-hydroxypropyl-ThPP + CO2 (R00621, EC 1.2.4.2). Catalysed by 2-oxoglutarate dehydrogenase E1 component: RE92_04920.
- 3-Carboxy-1-hydroxypropyl-ThPP + Enzyme N6-(lipoyl)lysine <=> [Dihydrolipoyllysine-residue succinyltransferase] S-succinyldihydrolipoyllysine + Thiamin diphosphate (R03316, EC 1.2.4.2). Catalysed by 2-oxoglutarate dehydrogenase E1 component: RE92_04920.
- Links Thiamin diphosphate + 3-Methyl-2-oxobutanoic acid and 2-Methyl-1-hydroxypropyl-ThPP. 3-Methyl-2-oxobutanoic acid + Thiamin diphosphate <=> 2-Methyl-1-hydroxypropyl-ThPP + CO2 (R07599, EC 1.2.4.4). Catalysed by 2-oxoisovalerate dehydrogenase E1 component subunit alpha: RE92_21745; 2-oxoisovalerate dehydrogenase E1 component subunit beta: RE92_21750.
- Links 2-Methyl-1-hydroxypropyl-ThPP + Enzyme N6-(lipoyl)lysine and Thiamin diphosphate + [Dihydrolipoyllysine-residue (2-methylpropanoyl)transferase] S-(2-methylpropanoyl)dihydrolipoyllysine. 2-Methyl-1-hydroxypropyl-ThPP + Enzyme N6-(lipoyl)lysine <=> [Dihydrolipoyllysine-residue (2-methylpropanoyl)transferase] S-(2-methylpropanoyl)dihydrolipoyllysine + Thiamin diphosphate (R07600, EC 1.2.4.4). Catalysed by 2-oxoisovalerate dehydrogenase E1 component subunit alpha: RE92_21745; 2-oxoisovalerate dehydrogenase E1 component subunit beta: RE92_21750.
- Links Thiamin diphosphate + 4-Methyl-2-oxopentanoate and 3-Methyl-1-hydroxybutyl-ThPP. 4-Methyl-2-oxopentanoate + Thiamin diphosphate <=> 3-Methyl-1-hydroxybutyl-ThPP + CO2 (R07601, EC 1.2.4.4). Catalysed by 2-oxoisovalerate dehydrogenase E1 component subunit alpha: RE92_21745; 2-oxoisovalerate dehydrogenase E1 component subunit beta: RE92_21750.
- Links 3-Methyl-1-hydroxybutyl-ThPP + Enzyme N6-(lipoyl)lysine and Thiamin diphosphate + [Dihydrolipoyllysine-residue (2-methylpropanoyl)transferase] S-(3-methylbutanoyl)dihydrolipoyllysine. 3-Methyl-1-hydroxybutyl-ThPP + Enzyme N6-(lipoyl)lysine <=> [Dihydrolipoyllysine-residue (2-methylpropanoyl)transferase] S-(3-methylbutanoyl)dihydrolipoyllysine + Thiamin diphosphate (R07602, EC 1.2.4.4). Catalysed by 2-oxoisovalerate dehydrogenase E1 component subunit alpha: RE92_21745; 2-oxoisovalerate dehydrogenase E1 component subunit beta: RE92_21750.
- Links Thiamin diphosphate + (S)-3-Methyl-2-oxopentanoic acid and 2-Methyl-1-hydroxybutyl-ThPP. (S)-3-Methyl-2-oxopentanoic acid + Thiamin diphosphate <=> 2-Methyl-1-hydroxybutyl-ThPP + CO2 (R07603, EC 1.2.4.4). Catalysed by 2-oxoisovalerate dehydrogenase E1 component subunit alpha: RE92_21745; 2-oxoisovalerate dehydrogenase E1 component subunit beta: RE92_21750.
- Links 2-Methyl-1-hydroxybutyl-ThPP + Enzyme N6-(lipoyl)lysine and Thiamin diphosphate + [Dihydrolipoyllysine-residue (2-methylpropanoyl)transferase] S-(2-methylbutanoyl)dihydrolipoyllysine. 2-Methyl-1-hydroxybutyl-ThPP + Enzyme N6-(lipoyl)lysine <=> [Dihydrolipoyllysine-residue (2-methylpropanoyl)transferase] S-(2-methylbutanoyl)dihydrolipoyllysine + Thiamin diphosphate (R07604, EC 1.2.4.4). Catalysed by 2-oxoisovalerate dehydrogenase E1 component subunit alpha: RE92_21745; 2-oxoisovalerate dehydrogenase E1 component subunit beta: RE92_21750.
- [Dihydrolipoyllysine-residue succinyltransferase] S-glutaryldihydrolipoyllysine => Enzyme N6-(dihydrolipoyl)lysine + Glutaryl-CoA. Glutaryl-CoA + Enzyme N6-(dihydrolipoyl)lysine <=> CoA + [Dihydrolipoyllysine-residue succinyltransferase] S-glutaryldihydrolipoyllysine (R02571, EC 2.3.1.61). Catalysed by 2-oxoglutarate dehydrogenase E2 component (dihydrolipoamide succinyltransferase): RE92_04915.
- [Dihydrolipoyllysine-residue succinyltransferase] S-succinyldihydrolipoyllysine => Succinyl-CoA + Enzyme N6-(dihydrolipoyl)lysine. Succinyl-CoA + Enzyme N6-(dihydrolipoyl)lysine <=> CoA + [Dihydrolipoyllysine-residue succinyltransferase] S-succinyldihydrolipoyllysine (R02570, EC 2.3.1.61). Catalysed by 2-oxoglutarate dehydrogenase E2 component (dihydrolipoamide succinyltransferase): RE92_04915.
- (R)-Lipoate => Lipoyl-AMP. ATP + (R)-Lipoate <=> Diphosphate + Lipoyl-AMP (R07770, EC 6.3.1.20). Catalysed by lipoate---protein ligase: RE92_05270.
- Octanoic acid => [Lipoyl-carrier protein E2]-N6-octanoyl-L-lysine. ATP + Octanoic acid + Lipoyl-carrier protein E2 <=> [Lipoyl-carrier protein E2]-N6-octanoyl-L-lysine + AMP + Diphosphate (R12429, EC 6.3.1.20). Catalysed by lipoate---protein ligase: RE92_05270.
- (R)-Lipoate => Lipoylprotein. ATP + (R)-Lipoate + Glycine cleavage system H <=> Lipoylprotein + AMP + Diphosphate (R12433, EC 6.3.1.20). Catalysed by lipoate---protein ligase: RE92_05270.
- Dihydrolipoate => Dihydrolipoyl-AMP. ATP + Dihydrolipoate <=> Dihydrolipoyl-AMP + Diphosphate (R12434). Catalysed by lipoate---protein ligase: RE92_05270.
- (R)-Lipoate => Enzyme N6-(lipoyl)lysine. ATP + (R)-Lipoate + Lipoyl-carrier protein E2 <=> Enzyme N6-(lipoyl)lysine + AMP + Diphosphate (R12449, EC 6.3.1.20). Catalysed by lipoate---protein ligase: RE92_05270.

Compounds on the reference map, across all species
CO2; Ammonia; Pyruvate; Acetyl-CoA; 2-Oxoglutarate; Glycine; Thiamin diphosphate; Succinyl-CoA; Tetrahydrofolate; 3-Methyl-2-oxobutanoic acid; 5,10-Methylenetetrahydrofolate; 4-Methyl-2-oxopentanoate; 2-Oxoadipate; Glutaryl-CoA; 2-Methylpropanoyl-CoA; (S)-3-Methyl-2-oxopentanoic acid; [Protein]-S8-aminomethyldihydrolipoyllysine; Octanoyl-CoA; Lipoylprotein; Dihydrolipoate; 3-Methylbutanoyl-CoA; Dihydrolipoylprotein; 2-(alpha-Hydroxyethyl)thiamine diphosphate; 3-Carboxy-1-hydroxypropyl-ThPP; Octanoyl-[acp]; [Dihydrolipoyllysine-residue succinyltransferase] S-glutaryldihydrolipoyllysine; Octanoic acid; Enzyme N6-(lipoyl)lysine; Enzyme N6-(dihydrolipoyl)lysine; 3-Methyl-1-hydroxybutyl-ThPP; [Dihydrolipoyllysine-residue (2-methylpropanoyl)transferase] S-(3-methylbutanoyl)dihydrolipoyllysine; 2-Methyl-1-hydroxypropyl-ThPP; [Dihydrolipoyllysine-residue (2-methylpropanoyl)transferase] S-(2-methylpropanoyl)dihydrolipoyllysine; 2-Methyl-1-hydroxybutyl-ThPP; [Dihydrolipoyllysine-residue (2-methylpropanoyl)transferase] S-(2-methylbutanoyl)dihydrolipoyllysine; (S)-2-Methylbutanoyl-CoA; Lipoyl-AMP; (R)-Lipoate; [Dihydrolipoyllysine-residue succinyltransferase] S-succinyldihydrolipoyllysine; [Dihydrolipoyllysine-residue acetyltransferase] S-acetyldihydrolipoyllysine; [Glycine cleavage system H]-N6-octanoyl-L-lysine; [Lipoyl-carrier protein E2]-N6-octanoyl-L-lysine; Dihydrolipoyl-AMP; 4-Carboxy-1-hydroxybutyryl-ThPP

Modules complete in this genome
- Glycine cleavage system (M00621)
- Pyruvate oxidation, pyruvate => acetyl-CoA (M00307)
- Lipoic acid biosynthesis, plants and bacteria, octanoyl-ACP => dihydrolipoyl-E2/H (M00881)

Related pathways
- Citrate cycle (TCA cycle); Fatty acid biosynthesis; Glycine, serine and threonine metabolism; Valine, leucine and isoleucine degradation; Lysine degradation; Pyruvate metabolism
